Model Exported from COBRA Toolbox (hongzhonglu/yeast_GEM_multi_omics_analysis): Transport [c, n]
Organism: Saccharomyces cerevisiae S288C
49 reactions.

- myo-inositol 1,3,4,5,6-pentakisphosphate (s_1156) ⇌ myo-inositol 1,3,4,5,6-pentakisphosphate (s_1157) in the cytoplasm. 1D-myo-inositol 1,3,4,5,6-pentakisphosphate diffusion, no gene assigned.
- 2-oxoglutarate (s_0180) ⇌ 2-oxoglutarate (s_0183) in the cytoplasm. 2-oxoglutarate transport, no gene assigned.
- acetate (s_0362) ⇌ acetate (s_0366) in the cytoplasm. acetate transport, no gene assigned.
- acetyl-CoA (s_0373) ⇌ acetyl-CoA (s_0377) in the cytoplasm. acetyl-CoA transport, no gene assigned.
- ADP (s_0394) ⇌ ADP (s_0398) in the cytoplasm. ADP transport, no gene assigned.
- AMP (s_0425) ⇌ AMP (s_0423) in the cytoplasm. AMP transport, no gene assigned.
- ATP (s_0434) ⇌ ATP (s_0438) in the cytoplasm. ATP diffusion, no gene assigned.
- bicarbonate (s_0445) ⇌ bicarbonate (s_0448) in the cytoplasm. bicarbonate transport, no gene assigned.
- CDP (s_0467) ⇌ CDP (s_0468) in the cytoplasm. CDP transport, no gene assigned.
- carbon dioxide (s_0461) ⇌ carbon dioxide (s_0456) in the cytoplasm. CO2 transport, no gene assigned.
- coenzyme A (s_0529) ⇌ coenzyme A (s_0533) in the cytoplasm. coenzyme A transport, no gene assigned.
- dADP (s_0582) ⇌ dADP (s_0583) in the cytoplasm. dADP transport, no gene assigned.
- dCDP (s_0587) ⇌ dCDP (s_0588) in the cytoplasm. dCDP transport, no gene assigned.
- deamido-NAD(+) (s_0591) ⇌ deamido-NAD(+) (s_0593) in the cytoplasm. deamino-NAD+ diffusion, no gene assigned.
- dGDP (s_0613) ⇌ dGDP (s_0614) in the cytoplasm. dGDP transport, no gene assigned.
- dUDP (s_0652) ⇌ dUDP (s_0653) in the cytoplasm. dUDP diffusion, no gene assigned.
- dUMP (s_0654) ⇌ dUMP (s_0655) in the cytoplasm. dUMP transport, no gene assigned.
- GDP (s_0739) ⇌ GDP (s_0742) in the cytoplasm. GDP transport, no gene assigned.
- H+ (s_0794) ⇌ H+ (s_0800) in the cytoplasm. H+ diffusion, no gene assigned.
- hydrogen peroxide (s_0837) ⇌ hydrogen peroxide (s_0839) in the cytoplasm. hydrogen peroxide transport, no gene assigned.
- myo-inositol hexakisphosphate (s_1158) ⇌ myo-inositol hexakisphosphate (s_1159) in the cytoplasm. inositol hexakisphosphate transport, no gene assigned.
- L-glutamate (s_0991) ⇌ L-glutamate (s_0994) in the cytoplasm. L-glutamate transport, no gene assigned.
- L-glutamine (s_0999) ⇌ L-glutamine (s_1001) in the cytoplasm. L-glutamine transport, no gene assigned.
- nicotinamide (s_1216) ⇌ nicotinamide (s_1217) in the cytoplasm. nicotinamide diffusion, no gene assigned.
- NMN (s_1224) ⇌ NMN (s_1227) in the cytoplasm. NMN transport, no gene assigned.
- UMP (s_1545) ⇌ UMP (s_1548) in the cytoplasm. UMP transport, no gene assigned.
- H2O (s_0803) ⇌ H2O (s_0808) in the cytoplasm. water diffusion, no gene assigned.
- 1-phosphatidyl-1D-myo-inositol 4,5-bisphosphate (1-16:0, 2-16:1) (s_3400) ⇌ 1-phosphatidyl-1D-myo-inositol 4,5-bisphosphate (1-16:0, 2-16:1) (s_3496) in the cytoplasm. 1-phosphatidyl-1D-myo-inositol 4,5-bisphosphate (1-16:0, 2-16:1) transport, nucleus-cytoplasm, no gene assigned.
- 1-phosphatidyl-1D-myo-inositol 4,5-bisphosphate (1-16:1, 2-16:1) (s_3401) ⇌ 1-phosphatidyl-1D-myo-inositol 4,5-bisphosphate (1-16:1, 2-16:1) (s_3499) in the cytoplasm. 1-phosphatidyl-1D-myo-inositol 4,5-bisphosphate (1-16:1, 2-16:1) transport, nucleus-cytoplasm, no gene assigned.
- 1-phosphatidyl-1D-myo-inositol 4,5-bisphosphate (1-18:0, 2-16:1) (s_3402) ⇌ 1-phosphatidyl-1D-myo-inositol 4,5-bisphosphate (1-18:0, 2-16:1) (s_3501) in the cytoplasm. 1-phosphatidyl-1D-myo-inositol 4,5-bisphosphate (1-18:0, 2-16:1) transport, nucleus-cytoplasm, no gene assigned.
- 1-phosphatidyl-1D-myo-inositol 4,5-bisphosphate (1-18:1, 2-16:1) (s_3403) ⇌ 1-phosphatidyl-1D-myo-inositol 4,5-bisphosphate (1-18:1, 2-16:1) (s_3503) in the cytoplasm. 1-phosphatidyl-1D-myo-inositol 4,5-bisphosphate (1-18:1, 2-16:1) transport, nucleus-cytoplasm, no gene assigned.
- 1-phosphatidyl-1D-myo-inositol 4,5-bisphosphate (1-16:0, 2-18:1) (s_3404) ⇌ 1-phosphatidyl-1D-myo-inositol 4,5-bisphosphate (1-16:0, 2-18:1) (s_3505) in the cytoplasm. 1-phosphatidyl-1D-myo-inositol 4,5-bisphosphate (1-16:0, 2-18:1) transport, nucleus-cytoplasm, no gene assigned.
- 1-phosphatidyl-1D-myo-inositol 4,5-bisphosphate (1-16:1, 2-18:1) (s_3405) ⇌ 1-phosphatidyl-1D-myo-inositol 4,5-bisphosphate (1-16:1, 2-18:1) (s_3507) in the cytoplasm. 1-phosphatidyl-1D-myo-inositol 4,5-bisphosphate (1-16:1, 2-18:1) transport, nucleus-cytoplasm, no gene assigned.
- 1-phosphatidyl-1D-myo-inositol 4,5-bisphosphate (1-18:0, 2-18:1) (s_3406) ⇌ 1-phosphatidyl-1D-myo-inositol 4,5-bisphosphate (1-18:0, 2-18:1) (s_3509) in the cytoplasm. 1-phosphatidyl-1D-myo-inositol 4,5-bisphosphate (1-18:0, 2-18:1) transport, nucleus-cytoplasm, no gene assigned.
- 1-phosphatidyl-1D-myo-inositol 4,5-bisphosphate (1-18:1, 2-18:1) (s_3407) ⇌ 1-phosphatidyl-1D-myo-inositol 4,5-bisphosphate (1-18:1, 2-18:1) (s_3511) in the cytoplasm. 1-phosphatidyl-1D-myo-inositol 4,5-bisphosphate (1-18:1, 2-18:1) transport, nucleus-cytoplasm, no gene assigned.
- diglyceride (1-16:0, 2-16:1) (s_3513) ⇌ diglyceride (1-16:0, 2-16:1) (s_3497) in the cytoplasm. diglyceride (1-16:0, 2-16:1) transport, nucleus-cytoplasm, no gene assigned.
- diglyceride (1-16:1, 2-16:1) (s_3514) ⇌ diglyceride (1-16:1, 2-16:1) (s_3500) in the cytoplasm. diglyceride (1-16:1, 2-16:1) transport, nucleus-cytoplasm, no gene assigned.
- diglyceride (1-18:0, 2-16:1) (s_3515) ⇌ diglyceride (1-18:0, 2-16:1) (s_3502) in the cytoplasm. diglyceride (1-18:0, 2-16:1) transport, nucleus-cytoplasm, no gene assigned.
- diglyceride (1-18:1, 2-16:1) (s_3516) ⇌ diglyceride (1-18:1, 2-16:1) (s_3504) in the cytoplasm. diglyceride (1-18:1, 2-16:1) transport, nucleus-cytoplasm, no gene assigned.
- diglyceride (1-16:0, 2-18:1) (s_3517) ⇌ diglyceride (1-16:0, 2-18:1) (s_3506) in the cytoplasm. diglyceride (1-16:0, 2-18:1) transport, nucleus-cytoplasm, no gene assigned.
- diglyceride (1-16:1, 2-18:1) (s_3518) ⇌ diglyceride (1-16:1, 2-18:1) (s_3508) in the cytoplasm. diglyceride (1-16:1, 2-18:1) transport, nucleus-cytoplasm, no gene assigned.
- diglyceride (1-18:0, 2-18:1) (s_3519) ⇌ diglyceride (1-18:0, 2-18:1) (s_3510) in the cytoplasm. diglyceride (1-18:0, 2-18:1) transport, nucleus-cytoplasm, no gene assigned.
- diglyceride (1-18:1, 2-18:1) (s_3520) ⇌ diglyceride (1-18:1, 2-18:1) (s_3512) in the cytoplasm. diglyceride (1-18:1, 2-18:1) transport, nucleus-cytoplasm, no gene assigned.
- ADP-ribose (s_3761) ⇌ ADP-ribose (s_0402) in the cytoplasm. ADP-ribose transport, no gene assigned. added after Gapfilling (PR #185); unknown transporter
- UDP (s_1538) ⇌ UDP (s_1540) in the cytoplasm. UDP transport, no gene assigned. added after Gapfilling (PR #185); unknown transporter
- TRX1 disulphide (s_1620) ⇌ TRX1 disulphide (s_1622) in the cytoplasm. TRX1 disulphide transport, no gene assigned.
- (R)-acetoin (s_0020) + H+ (s_0794) ⇌ H+ (s_0800) + (R)-acetoin (s_3751) in the cytoplasm. (R)-acetoin transport, no gene assigned. added after Gapfilling (PR #185); unknown transporter
- S-adenosyl-L-methionine (s_1416) ⇌ S-adenosyl-L-methionine (s_3818) in the cytoplasm. S-adenosyl-L-methionine transport, no gene assigned.
- H+ (s_0794) + polyphosphate (s_4018) ⇌ H+ (s_0800) + polyphosphate (s_4292) in the cytoplasm. polyphosphate transport, c-n, no gene assigned. Volatile esters and polyphosphate curation (PR #337)